Path2Models BMID000000140935: Steroid biosynthesis
Organism: Oceanobacillus iheyensis (strain DSM 14371 / JCM 11309 / KCTC 3954 / HTE831)
2 reactions and 1 gene.
The model assigns no subsystems; reactions are grouped by the KEGG pathway of their KEGG reaction, so a group may be only a fragment of its pathway. Arrows are two-way because the pipeline did not curate directions.

reaction | equation | compartment | EC | gene rule | PMID
MNXR59177_i: farnesyl-diphosphate:farnesyl-diphosphate farnesyltransferase | 2 Farnesyl diphosphate <-> diphosphate(3-) + presqualene diphosphate | intracellular | 2.5.1.-, 2.5.1.103, 2.5.1.21, 2.5.1.96 | OB0469 | -
MNXR8602_i: presqualene-diphosphate diphosphate-lyase (reducing, squalene-forming) | H(+) + presqualene diphosphate + NADPH <-> diphosphate(3-) + squalene + NADP(+) | intracellular | 1.3.1.-, 1.3.1.96, 2.5.1.21 | OB0469 | -